acrylonitrile degradation I in an organism or community that the file does not name
Subsystem of L_lactis_310 (DriesClose/Validation-PaRMMoSaHN), a genome-scale metabolic model of an organism or community that the file does not name. It holds 7 reactions and 1 gene.

- H2O + Acetamide => NH3 + Acetate in the cytosol. Acetamide amidohydrolase (EC 3.5.1.4), encoded by MAHDIM_01415.
- H2O + H+ + 2-Phenylacetamide => NH3 + PACT in the cytosol. 2-phenylacetamide amidohydrolase (EC 3.5.1.4), encoded by MAHDIM_01415.
- H2O + Indole-3-acetamide => NH3 + Indoleacetate in the cytosol. Indole-3-acetamide amidohydrolase (EC 3.5.1.4), encoded by MAHDIM_01415.
- H2O + 4-Guanidinobutanamide => NH3 + 4-Guanidinobutanoate in the cytosol. 4-Guanidinobutanamide amidohydrolase (EC 3.5.1.4), encoded by MAHDIM_01415.
- H2O + Acrylamide => NH3 + Acrylate in the cytosol. AMID5 (EC 3.5.1.4), encoded by MAHDIM_01415.
- H2O + Benzamide => NH3 + Benzoate in the cytosol. Acylamide aminohydrolase (EC 3.5.1.4), encoded by MAHDIM_01415.
- H2O + Monocarboxylic acid amide => NH3 + Carboxylic acid in the cytosol. Monocarboxylic acid amide amidohydrolase (EC 3.5.1.4), encoded by MAHDIM_01415.